# Biosynthesis of cofactors - Bacillus sp. PGP15
KEGG pathway bapp01240
Organism: Bacillus sp. PGP15 (Prokaryotes > Bacteria > Bacilli > Bacillus)
Projected from a reference pathway through KEGG orthologs, so not all of it need apply to this organism.
Only part of this genome's gene assignments is listed here.
Class: Pathway map

Pyrimidine ribonucleotide biosynthesis, UMP => UDP/UTP,CDP/CTP (module M00052, complete in this genome)
1) UMP <=> UDP. ATP + UMP <=> ADP + UDP (R00158, EC 2.7.4.22). Catalysed by uridylate kinase: pyrH (MU858_08755), pyrH (MU858_19180).
2) UDP <=> UTP. ATP + UDP <=> ADP + UTP (R00156, EC 2.7.4.6). Catalysed by nucleoside-diphosphate kinase: ndk (MU858_07605).
3) UTP => CTP. ATP + UTP + Ammonia <=> ADP + Orthophosphate + CTP (R00571, EC 6.3.4.2). Catalysed by CTP synthase: pyrG (MU858_26975). Alternatively: ATP + UTP + L-Glutamine + H2O <=> ADP + Orthophosphate + CTP + L-Glutamate (R00573, EC 6.3.4.2). Catalysed by CTP synthase: pyrG.
4) CTP <=> CDP. ATP + CDP <=> ADP + CTP (R00570, EC 2.7.4.6). Catalysed by nucleoside-diphosphate kinase: ndk.

Pimeloyl-ACP biosynthesis, BioC-BioH pathway, malonyl-ACP => pimeloyl-ACP (module M00572, complete in this genome)
1) Malonyl-[acyl-carrier protein] => Malonyl-[acp] methyl ester. S-Adenosyl-L-methionine + Malonyl-[acyl-carrier protein] <=> S-Adenosyl-L-homocysteine + Malonyl-[acp] methyl ester (R09543, EC 2.1.1.197). Catalysed by malonyl-CoA O-methyltransferase: bioC (MU858_20680).
2) Malonyl-[acp] methyl ester => 3-Ketoglutaryl-[acp] methyl ester. Malonyl-[acp] methyl ester + Malonyl-[acyl-carrier protein] <=> 3-Ketoglutaryl-[acp] methyl ester + CO2 + Acyl-carrier protein (R10115, EC 2.3.1.179). Catalysed by 3-oxoacyl-[acyl-carrier-protein] synthase II: fabF (MU858_05970).
3) 3-Ketoglutaryl-[acp] methyl ester => 3-Hydroxyglutaryl-[acp] methyl ester. Reaction R10116.
4) 3-Hydroxyglutaryl-[acp] methyl ester => Enoylglutaryl-[acp] methyl ester. Reaction R10117.
5) Enoylglutaryl-[acp] methyl ester => Glutaryl-[acp] methyl ester. Enoylglutaryl-[acp] methyl ester + NADPH + H+ <=> Glutaryl-[acp] methyl ester + NADP+ (R10118, EC 1.3.1.10). Catalysed by enoyl-[acyl-carrier protein] reductase I: fabI (MU858_06175).
6) Glutaryl-[acp] methyl ester => 3-Ketopimeloyl-[acp] methyl ester. Glutaryl-[acp] methyl ester + Malonyl-[acyl-carrier protein] <=> 3-Ketopimeloyl-[acp] methyl ester + CO2 + Acyl-carrier protein (R10119, EC 2.3.1.179). Catalysed by 3-oxoacyl-[acyl-carrier-protein] synthase II: fabF.
7) 3-Ketopimeloyl-[acp] methyl ester => 3-Hydroxypimeloyl-[acp] methyl ester. Reaction R10120.
8) 3-Hydroxypimeloyl-[acp] methyl ester => Enoylpimeloyl-[acp] methyl ester. Reaction R10121.
9) Enoylpimeloyl-[acp] methyl ester => Pimeloyl-[acyl-carrier protein] methyl ester. Enoylpimeloyl-[acp] methyl ester + NADPH + H+ <=> Pimeloyl-[acyl-carrier protein] methyl ester + NADP+ (R10122, EC 1.3.1.10). Catalysed by enoyl-[acyl-carrier protein] reductase I: fabI.
10) Pimeloyl-[acyl-carrier protein] methyl ester => Pimeloyl-[acyl-carrier protein]. Reaction R09725.

Adenine ribonucleotide biosynthesis, IMP => ADP,ATP (module M00049, complete in this genome)
1) IMP => N6-(1,2-Dicarboxyethyl)-AMP. Reaction R01135.
2) N6-(1,2-Dicarboxyethyl)-AMP => AMP. N6-(1,2-Dicarboxyethyl)-AMP <=> Fumarate + AMP (R01083, EC 4.3.2.2). Catalysed by adenylosuccinate lyase: purB (MU858_01685).
3) AMP => ADP. Reaction R00127 or R00333.
4) ADP => ATP. ATP + NDP <=> ADP + Nucleoside triphosphate (R00331, EC 2.7.4.6). Catalysed by nucleoside-diphosphate kinase: ndk.

Heme biosynthesis, plants and bacteria, glutamate => heme (module M00121, partly present)
1) L-Glutamate => L-Glutamyl-tRNA(Glu). tRNA(Glu) + L-Glutamate + ATP <=> L-Glutamyl-tRNA(Glu) + Diphosphate + AMP (R05578, EC 6.1.1.24). Catalysed by nondiscriminating glutamyl-tRNA synthetase: gltX (MU858_00555).
2) L-Glutamyl-tRNA(Glu) => (S)-4-Amino-5-oxopentanoate. L-Glutamyl-tRNA(Glu) + NADPH + H+ <=> (S)-4-Amino-5-oxopentanoate + tRNA(Glu) + NADP+ (R04109, EC 1.2.1.70). Catalysed by glutamyl-tRNA reductase: hemA (MU858_22695).
3) (S)-4-Amino-5-oxopentanoate => 5-Aminolevulinate. Reaction R02272.
4) 5-Aminolevulinate => Porphobilinogen. 2 5-Aminolevulinate <=> Porphobilinogen + 2 H2O (R00036, EC 4.2.1.24). Catalysed by porphobilinogen synthase: hemB (MU858_22675).
5) Porphobilinogen => Hydroxymethylbilane. 4 Porphobilinogen + H2O <=> Hydroxymethylbilane + 4 Ammonia (R00084, EC 2.5.1.61). Catalysed by hydroxymethylbilane synthase: hemC (MU858_22685).
6) Hydroxymethylbilane => Uroporphyrinogen III. Hydroxymethylbilane <=> Uroporphyrinogen III + H2O (R03165, EC 4.2.1.75). Catalysed by uroporphyrinogen-III synthase: hemD (MU858_22680).
7) Uroporphyrinogen III => Coproporphyrinogen III. Uroporphyrinogen III <=> Coproporphyrinogen III + 4 CO2 (R03197, EC 4.1.1.37). Catalysed by uroporphyrinogen decarboxylase: hemE (MU858_05495).
8) Coproporphyrinogen III => Protoporphyrinogen IX. Reaction R03220 or R06895.
9) Protoporphyrinogen IX => Protoporphyrin. Reaction R03222 or R09489 or R12605.
10) Protoporphyrin => Heme. Reaction R00310.

Tetrahydrofolate biosynthesis, mediated by ribA and trpF, GTP => THF (module M00840, partly present)
1) GTP => 2,5-Diamino-6-(5-phospho-D-ribosylamino)pyrimidin-4(3H)-one. GTP + 4 H2O <=> Formate + 2,5-Diamino-6-(5-phospho-D-ribosylamino)pyrimidin-4(3H)-one + 2 Orthophosphate (R00425, EC 3.5.4.25). Catalysed by 3,4-dihydroxy 2-butanone 4-phosphate synthase / GTP cyclohydrolase II: ribBA (MU858_20660).
2) 2,5-Diamino-6-(5-phospho-D-ribosylamino)pyrimidin-4(3H)-one => Dihydroneopterin phosphate. Reaction R11072.
3) Dihydroneopterin phosphate => 7,8-Dihydroneopterin. Reaction R04621.
4) 7,8-Dihydroneopterin => 6-(Hydroxymethyl)-7,8-dihydropterin. 7,8-Dihydroneopterin <=> Glycolaldehyde + 6-(Hydroxymethyl)-7,8-dihydropterin (R03504, EC 4.1.2.25). Catalysed by 7,8-dihydroneopterin aldolase/epimerase/oxygenase: folB (MU858_00410).
5) 6-(Hydroxymethyl)-7,8-dihydropterin => 6-Hydroxymethyl-7,8-dihydropterin diphosphate. ATP + 6-(Hydroxymethyl)-7,8-dihydropterin <=> AMP + 6-Hydroxymethyl-7,8-dihydropterin diphosphate (R03503, EC 2.7.6.3). Catalysed by 2-amino-4-hydroxy-6-hydroxymethyldihydropteridine diphosphokinase: folK (MU858_00415).
6) From the product of step 4: 6-(Hydroxymethyl)-7,8-dihydropterin => Dihydropteroate. 6-(Hydroxymethyl)-7,8-dihydropterin + 4-Aminobenzoate <=> Dihydropteroate + H2O (R03066, EC 2.5.1.15). Catalysed by dihydropteroate synthase: folP (MU858_00405).
7) From the product of step 5: 6-Hydroxymethyl-7,8-dihydropterin diphosphate => Dihydropteroate. 6-Hydroxymethyl-7,8-dihydropterin diphosphate + 4-Aminobenzoate <=> Diphosphate + Dihydropteroate (R03067, EC 2.5.1.15). Catalysed by dihydropteroate synthase: folP.
8) Dihydropteroate => Dihydrofolate. Reaction R02237.
9) Dihydrofolate <=> Tetrahydrofolate. Tetrahydrofolate + NAD+ <=> Dihydrofolate + NADH + H+ (R00936, EC 1.5.1.3). Catalysed by dihydrofolate reductase: dfrA (MU858_11115). Alternatively: Tetrahydrofolate + NADP+ <=> Dihydrofolate + NADPH + H+ (R00939, EC 1.5.1.3). Catalysed by dihydrofolate reductase: dfrA.

De novo pyrimidine biosynthesis, glutamine (+ PRPP) => UMP (module M00051, partly present)
1) L-Glutamine => Carbamoyl phosphate. 2 ATP + L-Glutamine + HCO3- + H2O <=> 2 ADP + Orthophosphate + L-Glutamate + Carbamoyl phosphate (R00575, EC 6.3.5.5). Catalysed by carbamoyl-phosphate synthase large subunit: carB (MU858_19490).
2) Carbamoyl phosphate => N-Carbamoyl-L-aspartate. Reaction R01397.
3) N-Carbamoyl-L-aspartate => (S)-Dihydroorotate. Reaction R01993.
4) (S)-Dihydroorotate => Orotate. (S)-Dihydroorotate + NAD+ <=> Orotate + H+ + NADH (R01869, EC 1.3.1.14). Catalysed by dihydroorotate dehydrogenase electron transfer subunit: pyrK (MU858_19485); dihydroorotate dehydrogenase (NAD+) catalytic subunit: pyrD (MU858_19480).
5) Orotate + 5-Phospho-alpha-D-ribose 1-diphosphate => Orotidine 5'-phosphate. Orotidine 5'-phosphate + Diphosphate <=> Orotate + 5-Phospho-alpha-D-ribose 1-diphosphate (R01870, EC 2.4.2.10). Catalysed by orotate phosphoribosyltransferase: pyrE (MU858_03115), pyrE (MU858_19470).
6) Orotidine 5'-phosphate => UMP. Orotidine 5'-phosphate <=> UMP + CO2 (R00965, EC 4.1.1.23). Catalysed by orotidine-5'-phosphate decarboxylase: pyrF (MU858_19475).

NAD biosynthesis, aspartate => quinolinate => NAD (module M00115, partly present)
1) L-Aspartate => Iminoaspartate. Reaction R00481 or R07410 or R07407.
2) Iminoaspartate => Quinolinate. Quinolinate + 2 H2O + Orthophosphate <=> Iminoaspartate + Glycerone phosphate (R04292, EC 2.5.1.72). Catalysed by quinolinate synthase: nadA (MU858_22500).
3) Quinolinate => Nicotinate D-ribonucleotide. Reaction R03348.
4) Nicotinate D-ribonucleotide => Deamino-NAD+. ATP + Nicotinate D-ribonucleotide <=> Diphosphate + Deamino-NAD+ (R03005, EC 2.7.7.18). Catalysed by nicotinate-nucleotide adenylyltransferase: nadD (MU858_22035).
5) Deamino-NAD+ => NAD+. ATP + Deamino-NAD+ + Ammonia <=> AMP + Diphosphate + NAD+ (R00189, EC 6.3.1.5). Catalysed by NAD+ synthase: nadE (MU858_09710).

Pantothenate biosynthesis, valine/L-aspartate => pantothenate (module M00119, partly present)
1) L-Valine <=> 3-Methyl-2-oxobutanoic acid. Reaction R01214.
2) 3-Methyl-2-oxobutanoic acid => 2-Dehydropantoate. Reaction R01226.
3) 2-Dehydropantoate => (R)-Pantoate. (R)-Pantoate + NADP+ <=> 2-Dehydropantoate + NADPH + H+ (R02472, EC 1.1.1.169). Catalysed by 2-dehydropantoate 2-reductase: panE (MU858_09105), panE (MU858_19660).
4) New starting compound: L-Aspartate => beta-Alanine. L-Aspartate <=> beta-Alanine + CO2 (R00489, EC 4.1.1.11). Catalysed by aspartate 1-decarboxylase: panD (MU858_07735).
5) (R)-Pantoate + beta-Alanine => Pantothenate. ATP + (R)-Pantoate + beta-Alanine <=> AMP + Diphosphate + Pantothenate (R02473, EC 6.3.2.1). Catalysed by pantoate--beta-alanine ligase: panC (MU858_07730).

Further reactions
* Uroporphyrinogen III => Precorrin 2. 2 S-Adenosyl-L-methionine + Uroporphyrinogen III <=> 2 S-Adenosyl-L-homocysteine + Precorrin 2 (R03194, EC 2.1.1.107). Catalysed by uroporphyrin-III C-methyltransferase: cobA (MU858_07155).
* (1R,6R)-6-Hydroxy-2-succinylcyclohexa-2,4-diene-1-carboxylate => 2-Succinylbenzoate. 2-Succinylbenzoate + H2O <=> (1R,6R)-6-Hydroxy-2-succinylcyclohexa-2,4-diene-1-carboxylate (R04031, EC 4.2.1.113). Catalysed by o-succinylbenzoate synthase: menC (MU858_24710).
* D-Ribulose 5-phosphate => L-3,4-Dihydroxybutan-2-one 4-phosphate. D-Ribulose 5-phosphate <=> L-3,4-Dihydroxybutan-2-one 4-phosphate + Formate (R07281, EC 4.1.99.12). Catalysed by 3,4-dihydroxy 2-butanone 4-phosphate synthase / GTP cyclohydrolase II: ribBA.
* 5-Amino-6-(1-D-ribitylamino)uracil + L-3,4-Dihydroxybutan-2-one 4-phosphate => 6,7-Dimethyl-8-(D-ribityl)lumazine. 5-Amino-6-(1-D-ribitylamino)uracil + L-3,4-Dihydroxybutan-2-one 4-phosphate <=> 6,7-Dimethyl-8-(D-ribityl)lumazine + 2 H2O + Orthophosphate (R04457, EC 2.5.1.78). Catalysed by 6,7-dimethyl-8-ribityllumazine synthase: ribH (MU858_20665).
* 6,7-Dimethyl-8-(D-ribityl)lumazine => Riboflavin. 2 6,7-Dimethyl-8-(D-ribityl)lumazine <=> Riboflavin + 5-Amino-6-(1-D-ribitylamino)uracil (R00066, EC 2.5.1.9). Catalysed by riboflavin synthase: ribE (MU858_20655).
* Adenylyl-[sulfur-carrier protein] => Thiocarboxy-[sulfur-carrier protein]. [Enzyme]-S-sulfanylcysteine + Adenylyl-[sulfur-carrier protein] + Reduced acceptor <=> AMP + Thiocarboxy-[sulfur-carrier protein] + [Enzyme]-cysteine + Acceptor (R07461, EC 2.8.1.4). Catalysed by tRNA uracil 4-sulfurtransferase: thiI (MU858_23645).
* Glycine => Iminoglycine. Glycine + Oxygen <=> Iminoglycine + Hydrogen peroxide (R07463, EC 1.4.3.19). Catalysed by glycine oxidase: thiO (MU858_03765).
* 2-Oxo-3-hydroxy-4-phosphobutanoate <=> O-Phospho-4-hydroxy-L-threonine. O-Phospho-4-hydroxy-L-threonine + 2-Oxoglutarate <=> 2-Oxo-3-hydroxy-4-phosphobutanoate + L-Glutamate (R05085, EC 2.6.1.52). Catalysed by phosphoserine aminotransferase: serC (MU858_16380).
* Pantetheine 4'-phosphate => Dephospho-CoA. ATP + Pantetheine 4'-phosphate <=> Diphosphate + Dephospho-CoA (R03035, EC 2.7.7.3). Catalysed by pantetheine-phosphate adenylyltransferase: coaD (MU858_19705).
* 7,8-Diaminononanoate => Dethiobiotin. ATP + 7,8-Diaminononanoate + CO2 <=> ADP + Orthophosphate + Dethiobiotin (R03182, EC 6.3.3.3). Catalysed by dethiobiotin synthetase: bioD (MU858_20695).
* Dethiobiotin => Biotin. Dethiobiotin + Sulfur donor + 2 S-Adenosyl-L-methionine + 2 e- + 2 H+ <=> Biotin + 2 L-Methionine + 2 5'-Deoxyadenosine (R01078, EC 2.8.1.6). Catalysed by biotin synthase: bioB (MU858_20675).
* Pantothenate => D-4'-Phosphopantothenate. ATP + Pantothenate <=> ADP + D-4'-Phosphopantothenate (R03018, EC 2.7.1.33). Catalysed by type II pantothenate kinase: coaW (MU858_14320).
* GTP => (8S)-3',8-Cyclo-7,8-dihydroguanosine 5'-triphosphate. GTP + S-Adenosyl-L-methionine + Reduced acceptor <=> (8S)-3',8-Cyclo-7,8-dihydroguanosine 5'-triphosphate + 5'-Deoxyadenosine + L-Methionine + Acceptor (R09394, EC 4.1.99.22). Catalysed by GTP 3',8-cyclase: moaA (MU858_10465), moaA (MU858_17890), moaA (MU858_24070).
* (8S)-3',8-Cyclo-7,8-dihydroguanosine 5'-triphosphate => Precursor Z. (8S)-3',8-Cyclo-7,8-dihydroguanosine 5'-triphosphate + H2O <=> Precursor Z + Diphosphate (R11372, EC 4.6.1.17). Catalysed by cyclic pyranopterin monophosphate synthase: moaC (MU858_24060).
* 8-Amino-7-(carboxyamino)nonanoate => Dethiobiotin. 8-Amino-7-(carboxyamino)nonanoate + ATP <=> Dethiobiotin + ADP + Orthophosphate (R12934, EC 6.3.3.3). Catalysed by dethiobiotin synthetase: bioD.
* 5,10-Methylenetetrahydrofolate <=> 5,10-Methenyltetrahydrofolate. 5,10-Methylenetetrahydrofolate + NADP+ <=> 5,10-Methenyltetrahydrofolate + NADPH (R01220, EC 1.5.1.5). Catalysed by methylenetetrahydrofolate dehydrogenase (NADP+) / methenyltetrahydrofolate cyclohydrolase: folD (MU858_20990).
* 5,10-Methenyltetrahydrofolate <=> 10-Formyltetrahydrofolate. 5,10-Methenyltetrahydrofolate + H2O <=> 10-Formyltetrahydrofolate + H+ (R01655, EC 3.5.4.9). Catalysed by methylenetetrahydrofolate dehydrogenase (NADP+) / methenyltetrahydrofolate cyclohydrolase: folD.
* D-Ribose 5-phosphate + D-Glyceraldehyde 3-phosphate + L-Glutamine => Pyridoxal phosphate. D-Ribose 5-phosphate + D-Glyceraldehyde 3-phosphate + L-Glutamine <=> Pyridoxal phosphate + L-Glutamate + 3 H2O + Orthophosphate (R10089, EC 4.3.3.6). Catalysed by pyridoxal 5'-phosphate synthase pdxS subunit: pdxS (MU858_00075); pyridoxal 5'-phosphate synthase pdxT subunit: pdxT (MU858_00080).
* Heme => Heme O. Heme + H2O + trans,trans-Farnesyl diphosphate <=> Heme O + Diphosphate (R07411, EC 2.5.1.141). Catalysed by heme o synthase: ctaB (MU858_19780).
* 7,8-Dihydroneopterin 3'-triphosphate => 6-Pyruvoyltetrahydropterin. 7,8-Dihydroneopterin 3'-triphosphate <=> 6-Pyruvoyltetrahydropterin + Triphosphate (R04286, EC 4.2.3.12). Catalysed by 6-pyruvoyltetrahydropterin/6-carboxytetrahydropterin synthase: queD (MU858_06735).
* Dihydrofolate <=> Folate. Dihydrofolate + NAD+ <=> Folate + NADH + H+ (R02235, EC 1.5.1.3). Catalysed by dihydrofolate reductase: dfrA.
* Folate => Tetrahydrofolate. Tetrahydrofolate + 2 NAD+ <=> Folate + 2 NADH + 2 H+ (R00937, EC 1.5.1.3). Catalysed by dihydrofolate reductase: dfrA.
* Folate => Tetrahydrofolate. Tetrahydrofolate + 2 NADP+ <=> Folate + 2 NADPH + 2 H+ (R00940, EC 1.5.1.3). Catalysed by dihydrofolate reductase: dfrA.
* Dihydrofolate <=> Folate. Dihydrofolate + NADP+ <=> Folate + NADPH + H+ (R02236, EC 1.5.1.3). Catalysed by dihydrofolate reductase: dfrA.
* Enzyme N6-(dihydrolipoyl)lysine <=> Enzyme N6-(lipoyl)lysine. Enzyme N6-(dihydrolipoyl)lysine + NAD+ <=> Enzyme N6-(lipoyl)lysine + NADH + H+ (R07618, EC 1.8.1.4). Catalysed by dihydrolipoyl dehydrogenase: lpdA (MU858_13385), lpdA (MU858_19905), lpdA (MU858_20900).
* L-Methionine => S-Adenosyl-L-methionine. Orthophosphate + Diphosphate + S-Adenosyl-L-methionine <=> ATP + L-Methionine + H2O (R00177, EC 2.5.1.6). Catalysed by S-adenosylmethionine synthetase: metK (MU858_24275).
* Octanoic acid => [Lipoyl-carrier protein E2]-N6-octanoyl-L-lysine. ATP + Octanoic acid + Lipoyl-carrier protein E2 <=> [Lipoyl-carrier protein E2]-N6-octanoyl-L-lysine + AMP + Diphosphate (R12429, EC 6.3.1.20). Catalysed by lipoate---protein ligase: MU858_05585.
* 7,8-Dihydrobiopterin => Tetrahydrobiopterin. Tetrahydrobiopterin + NADP+ <=> 7,8-Dihydrobiopterin + NADPH + H+ (R11765, EC 1.5.1.3). Catalysed by dihydrofolate reductase: dfrA.

Modules complete in this genome
* Adenine ribonucleotide biosynthesis, IMP => ADP,ATP (M00049)
* Pyrimidine ribonucleotide biosynthesis, UMP => UDP/UTP,CDP/CTP (M00052)
* Menaquinone biosynthesis, chorismate (+ polyprenyl-PP) => menaquinol (M00116)
* Pimeloyl-ACP biosynthesis, BioC-BioH pathway, malonyl-ACP => pimeloyl-ACP (M00572)
* Pyridoxal phosphate biosynthesis, R5P + glyceraldehyde-3P + glutamine => pyridoxal-P (M00916)
